# Carbon metabolism - Microcystis protocystis
KEGG pathway mprc01200
Organism: Microcystis protocystis (Prokaryotes > Bacteria > Cyanobacteriota > Microcystis)
Projected from a reference pathway through KEGG orthologs, so not all of it need apply to this organism.
Only part of this genome's gene assignments is listed here.
Class: Pathway map

Carbon metabolism is the most basic aspect of life. This map presents an overall view of central carbon metabolism, where the number of carbons is shown for each compound denoted by a circle, excluding a cofactor (CoA, CoM, THF, or THMPT) that is replaced by an asterisk. The map contains carbon utilization pathways of glycolysis (map00010), pentose phosphate pathway (map00030), and citrate cycle (map00020), and six known carbon fixation pathways (map00710 and map00720) as well as some pathways of methane metabolism (map00680). The six carbon fixation pathways are: (1) reductive pentose phosphate cycle (Calvin cycle) in plants and cyanobacteria that perform oxygenic photosynthesis, (2) reductive citrate cycle in photosynthetic green sulfur bacteria and some chemolithoautotrophs, (3) 3-hydroxypropionate bi-cycle in photosynthetic green nonsulfur bacteria, two variants of 4-hydroxybutyrate pathways in Crenarchaeota called (4) hydroxypropionate-hydroxybutyrate cycle and (5) dicarboxylate-hydroxybutyrate cycle, and (6) reductive acetyl-CoA pathway in methanogenic bacteria.

Glycolysis (Embden-Meyerhof pathway), glucose => pyruvate (module M00001, complete in this genome)
(1) alpha-D-Glucose => alpha-D-Glucose 6-phosphate. Reaction R01786 or R02189 or R09085.
(2) alpha-D-Glucose 6-phosphate <=> D-Fructose 6-phosphate. Reaction R13199.
(3) D-Fructose 6-phosphate => D-Fructose 1,6-bisphosphate. Reaction R00756 or R05805.
(4) D-Fructose 1,6-bisphosphate <=> Glycerone phosphate + D-Glyceraldehyde 3-phosphate (R01068, EC 4.1.2.13). Catalysed by fructose-bisphosphate aldolase, class II: fba (ACQY1X_18495).
(5) Glycerone phosphate <=> D-Glyceraldehyde 3-phosphate. D-Glyceraldehyde 3-phosphate <=> Glycerone phosphate (R01015, EC 5.3.1.1). Catalysed by triosephosphate isomerase (TIM): tpiA (ACQY1X_11965).
(6) D-Glyceraldehyde 3-phosphate <=> 3-Phospho-D-glyceroyl phosphate. D-Glyceraldehyde 3-phosphate + Orthophosphate + NAD+ <=> 3-Phospho-D-glyceroyl phosphate + NADH + H+ (R01061, EC 1.2.1.12). Catalysed by glyceraldehyde 3-phosphate dehydrogenase (phosphorylating): gap (ACQY1X_08795).
(7) 3-Phospho-D-glyceroyl phosphate <=> 3-Phospho-D-glycerate. ATP + 3-Phospho-D-glycerate <=> ADP + 3-Phospho-D-glyceroyl phosphate (R01512, EC 2.7.2.3). Catalysed by phosphoglycerate kinase: ACQY1X_01875.
(8) 3-Phospho-D-glycerate <=> 2-Phospho-D-glycerate. 2-Phospho-D-glycerate <=> 3-Phospho-D-glycerate (R01518, EC 5.4.2.12). Catalysed by 2,3-bisphosphoglycerate-independent phosphoglycerate mutase: gpmI (ACQY1X_19895).
(9) 2-Phospho-D-glycerate <=> Phosphoenolpyruvate. 2-Phospho-D-glycerate <=> Phosphoenolpyruvate + H2O (R00658, EC 4.2.1.11). Catalysed by enolase 1/2/3: eno (ACQY1X_20615).
(10) Phosphoenolpyruvate => Pyruvate. Reaction R00200.

Pentose phosphate pathway, oxidative phase, glucose-6P => ribulose-5P (module M00006, complete in this genome)
(1) beta-D-Glucose 6-phosphate => D-Glucono-1,5-lactone 6-phosphate. beta-D-Glucose 6-phosphate + NADP+ <=> D-Glucono-1,5-lactone 6-phosphate + NADPH + H+ (R02736, EC 1.1.1.363, 1.1.1.49). Catalysed by glucose-6-phosphate 1-dehydrogenase: zwf (ACQY1X_01890). Alternatively: beta-D-Glucose 6-phosphate + NAD+ <=> D-Glucono-1,5-lactone 6-phosphate + NADH + H+ (R10907, EC 1.1.1.363). Catalysed by glucose-6-phosphate 1-dehydrogenase: zwf.
(2) D-Glucono-1,5-lactone 6-phosphate => 6-Phospho-D-gluconate. D-Glucono-1,5-lactone 6-phosphate + H2O <=> 6-Phospho-D-gluconate (R02035, EC 3.1.1.31). Catalysed by 6-phosphogluconolactonase: pgl (ACQY1X_11945).
(3) 6-Phospho-D-gluconate => D-Ribulose 5-phosphate. 6-Phospho-D-gluconate + NADP+ <=> D-Ribulose 5-phosphate + CO2 + NADPH + H+ (R01528, EC 1.1.1.44). Catalysed by 6-phosphogluconate dehydrogenase: gnd (ACQY1X_00180). Alternatively: 6-Phospho-D-gluconate + NAD+ <=> D-Ribulose 5-phosphate + CO2 + NADH + H+ (R10221, EC 1.1.1.343). Catalysed by 6-phosphogluconate dehydrogenase: gnd.

Pentose phosphate pathway, non-oxidative phase, fructose-6P => ribose-5P (module M00007, complete in this genome)
(1) D-Fructose 6-phosphate + D-Glyceraldehyde 3-phosphate <=> D-Erythrose 4-phosphate + D-Xylulose 5-phosphate (R01067, EC 2.2.1.1). Catalysed by transketolase: tkt (ACQY1X_02480).
(2) D-Erythrose 4-phosphate + D-Fructose 6-phosphate <=> Sedoheptulose 7-phosphate + D-Glyceraldehyde 3-phosphate. Reaction R08575.
(3) Sedoheptulose 7-phosphate + D-Glyceraldehyde 3-phosphate <=> D-Ribose 5-phosphate + D-Xylulose 5-phosphate (R01641, EC 2.2.1.1). Catalysed by transketolase: tkt.
(4) D-Xylulose 5-phosphate <=> D-Ribulose 5-phosphate. Reaction R01529.
(5) D-Ribulose 5-phosphate <=> D-Ribose 5-phosphate. D-Ribose 5-phosphate <=> D-Ribulose 5-phosphate (R01056, EC 5.3.1.6). Catalysed by ribose 5-phosphate isomerase A: rpiA (ACQY1X_21440).

Pyruvate oxidation, pyruvate => acetyl-CoA (module M00307, complete in this genome)
(1) Pyruvate + Thiamin diphosphate => 2-(alpha-Hydroxyethyl)thiamine diphosphate. Pyruvate + Thiamin diphosphate <=> 2-(alpha-Hydroxyethyl)thiamine diphosphate + CO2 (R00014, EC 1.2.4.1). Catalysed by pyruvate dehydrogenase E1 component subunit alpha: pdhA (ACQY1X_12340).
(2) 2-(alpha-Hydroxyethyl)thiamine diphosphate + Enzyme N6-(lipoyl)lysine <=> [Dihydrolipoyllysine-residue acetyltransferase] S-acetyldihydrolipoyllysine + Thiamin diphosphate (R03270, EC 1.2.4.1). Catalysed by pyruvate dehydrogenase E1 component subunit alpha: pdhA.
(3) [Dihydrolipoyllysine-residue acetyltransferase] S-acetyldihydrolipoyllysine => Acetyl-CoA + Enzyme N6-(dihydrolipoyl)lysine. Reaction R02569.
Alternative to steps 1-3: Pyruvate => Acetyl-CoA. Pyruvate + CoA + NAD+ <=> Acetyl-CoA + CO2 + NADH + H+ (R00209, EC 1.2.1.104). Catalysed by pyruvate dehydrogenase E1 component subunit alpha: pdhA; dihydrolipoyl dehydrogenase: lpdA (ACQY1X_12705). Alternatively: 2 Reduced ferredoxin + Acetyl-CoA + CO2 + 2 H+ <=> 2 Oxidized ferredoxin + Pyruvate + CoA (R01196, EC 1.2.7.1). Catalysed by pyruvate-ferredoxin/flavodoxin oxidoreductase: nifJ (ACQY1X_02890). Alternatively: Pyruvate + CoA + Oxidized flavodoxin <=> Acetyl-CoA + CO2 + Reduced flavodoxin (R10866, EC 1.2.8.1). Catalysed by pyruvate-ferredoxin/flavodoxin oxidoreductase: nifJ.
(4) Enzyme N6-(dihydrolipoyl)lysine => Enzyme N6-(lipoyl)lysine. Enzyme N6-(dihydrolipoyl)lysine + NAD+ <=> Enzyme N6-(lipoyl)lysine + NADH + H+ (R07618, EC 1.8.1.4). Catalysed by dihydrolipoyl dehydrogenase: lpdA.

Citrate cycle, first carbon oxidation, oxaloacetate => 2-oxoglutarate (module M00010, complete in this genome)
(1) Oxaloacetate + Acetyl-CoA <=> Citrate. Reaction R00351.
(2) Citrate => Isocitrate. Citrate <=> cis-Aconitate + H2O (R01325, EC 4.2.1.3). Catalysed by aconitate hydratase 2 / 2-methylisocitrate dehydratase: acnB (ACQY1X_05690). Then: Isocitrate <=> cis-Aconitate + H2O (R01900, EC 4.2.1.3). Catalysed by aconitate hydratase 2 / 2-methylisocitrate dehydratase: acnB. Alternatively: Citrate <=> Isocitrate (R01324, EC 4.2.1.3). Catalysed by aconitate hydratase 2 / 2-methylisocitrate dehydratase: acnB.
(3) Isocitrate => 2-Oxoglutarate. Isocitrate + NADP+ <=> Oxalosuccinate + NADPH + H+ (R01899, EC 1.1.1.42). Catalysed by isocitrate dehydrogenase: ACQY1X_10210. Then: Oxalosuccinate <=> 2-Oxoglutarate + CO2 (R00268, EC 1.1.1.42). Catalysed by isocitrate dehydrogenase: ACQY1X_10210. Alternatively: Isocitrate + NADP+ <=> 2-Oxoglutarate + CO2 + NADPH + H+ (R00267, EC 1.1.1.42). Catalysed by isocitrate dehydrogenase: ACQY1X_10210.

CAM (Crassulacean acid metabolism), dark (module M00168, complete in this genome)
(1) Phosphoenolpyruvate + CO2 => Oxaloacetate. Orthophosphate + Oxaloacetate <=> H2O + Phosphoenolpyruvate + CO2 (R00345, EC 4.1.1.31). Catalysed by phosphoenolpyruvate carboxylase: ppc (ACQY1X_07050).
(2) Oxaloacetate <=> (S)-Malate. (S)-Malate + NAD+ <=> Oxaloacetate + NADH + H+ (R00342, EC 1.1.1.37). Catalysed by malate dehydrogenase: mdh (ACQY1X_21995).

Reductive pentose phosphate cycle (Calvin cycle) (module M00165, partly present)
(1) CO2 + D-Ribulose 1,5-bisphosphate => 3-Phospho-D-glycerate. D-Ribulose 1,5-bisphosphate + CO2 + H2O <=> 2 3-Phospho-D-glycerate (R00024, EC 4.1.1.39). Catalysed by ribulose-bisphosphate carboxylase small chain: ACQY1X_07450.
(2) 3-Phospho-D-glycerate <=> 3-Phospho-D-glyceroyl phosphate. Reaction R01512 (ACQY1X_01875), as in step 7 of module M00001.
(3) 3-Phospho-D-glyceroyl phosphate <=> D-Glyceraldehyde 3-phosphate. Reaction R01061 (gap), as in step 6 of module M00001.
(4) D-Glyceraldehyde 3-phosphate <=> Glycerone phosphate. Reaction R01015 (tpiA), as in step 5 of module M00001.
(5) D-Glyceraldehyde 3-phosphate + Glycerone phosphate <=> D-Fructose 1,6-bisphosphate. Reaction R01068 (fba), as in step 4 of module M00001.
(6) D-Fructose 1,6-bisphosphate => D-Fructose 6-phosphate. D-Fructose 1,6-bisphosphate + H2O <=> D-Fructose 6-phosphate + Orthophosphate (R00762, EC 3.1.3.11). Catalysed by fructose-1,6-bisphosphatase I: fbp (ACQY1X_14470); fructose-1,6-bisphosphatase II / sedoheptulose-1,7-bisphosphatase: glpX (ACQY1X_09465).
(7) D-Fructose 6-phosphate + D-Glyceraldehyde 3-phosphate <=> D-Erythrose 4-phosphate + D-Xylulose 5-phosphate. Reaction R01067 (tkt), as in step 1 of module M00007.
(8) D-Erythrose 4-phosphate + Glycerone phosphate => Sedoheptulose 1,7-bisphosphate. Sedoheptulose 1,7-bisphosphate <=> Glycerone phosphate + D-Erythrose 4-phosphate (R01829, EC 4.1.2.13). Catalysed by fructose-bisphosphate aldolase, class II: fba.
(9) From the product of step 7: D-Erythrose 4-phosphate + D-Fructose 6-phosphate <=> Sedoheptulose 7-phosphate + D-Glyceraldehyde 3-phosphate. Reaction R08575.
(10) From the product of step 8: Sedoheptulose 1,7-bisphosphate => Sedoheptulose 7-phosphate. Sedoheptulose 1,7-bisphosphate + H2O <=> Sedoheptulose 7-phosphate + Orthophosphate (R01845, EC 3.1.3.11, 3.1.3.37). Catalysed by fructose-1,6-bisphosphatase II / sedoheptulose-1,7-bisphosphatase: glpX.
(11) Sedoheptulose 7-phosphate + D-Glyceraldehyde 3-phosphate <=> D-Ribose 5-phosphate + D-Xylulose 5-phosphate. Reaction R01641 (tkt), as in step 3 of module M00007.
(12) D-Ribose 5-phosphate <=> D-Ribulose 5-phosphate. Reaction R01056 (rpiA), as in step 5 of module M00007.
(13) From the product of step 11: D-Xylulose 5-phosphate <=> D-Ribulose 5-phosphate. Reaction R01529.
(14) D-Ribulose 5-phosphate => D-Ribulose 1,5-bisphosphate. Reaction R01523.

Glycine cleavage system (module M00621, partly present)
(1) Glycine + Lipoylprotein => [Protein]-S8-aminomethyldihydrolipoyllysine + CO2. Reaction R03425.
(2) [Protein]-S8-aminomethyldihydrolipoyllysine + Tetrahydrofolate <=> Dihydrolipoylprotein + 5,10-Methylenetetrahydrofolate + Ammonia (R04125, EC 2.1.2.10). Catalysed by glycine cleavage system T protein (aminomethyltransferase): gcvT (ACQY1X_11645).
(3) Dihydrolipoylprotein => Lipoylprotein. Dihydrolipoylprotein + NAD+ <=> Lipoylprotein + NADH + H+ (R03815, EC 1.8.1.4). Catalysed by dihydrolipoyl dehydrogenase: lpdA.
(4) From the substrate of step 2: Glycine + Tetrahydrofolate => Ammonia + 5,10-Methylenetetrahydrofolate. Glycine + Tetrahydrofolate + NAD+ <=> 5,10-Methylenetetrahydrofolate + Ammonia + CO2 + NADH + H+ (R01221, EC 1.4.1.27). Catalysed by dihydrolipoyl dehydrogenase: lpdA; glycine cleavage system T protein (aminomethyltransferase): gcvT; glycine cleavage system H protein: gcvH (ACQY1X_20740).

Further reactions
Acetyl-CoA => Malonyl-CoA. ATP + Acetyl-CoA + HCO3- <=> ADP + Orthophosphate + Malonyl-CoA (R00742, EC 6.4.1.2). Catalysed by acetyl-CoA carboxylase, biotin carboxylase subunit: accC (ACQY1X_07185); acetyl-CoA carboxylase carboxyl transferase subunit beta: accD (ACQY1X_06230); acetyl-CoA carboxylase biotin carboxyl carrier protein: accB (ACQY1X_06450).
Succinate <=> Fumarate. Quinone + Succinate <=> Hydroquinone + Fumarate (R02164, EC 1.3.5.1). Catalysed by succinate dehydrogenase flavoprotein subunit: ACQY1X_04930.
Fumarate <=> (S)-Malate. (S)-Malate <=> Fumarate + H2O (R01082, EC 4.2.1.2). Catalysed by fumarate hydratase, class II: fumC (ACQY1X_09250).
Acetoacetyl-CoA <=> Acetyl-CoA. 2 Acetyl-CoA <=> CoA + Acetoacetyl-CoA (R00238, EC 2.3.1.9). Catalysed by acetyl-CoA C-acetyltransferase: phaA (ACQY1X_18440).
D-Ribulose 1,5-bisphosphate => 2-Phosphoglycolate + 3-Phospho-D-glycerate. D-Ribulose 1,5-bisphosphate + Oxygen <=> 3-Phospho-D-glycerate + 2-Phosphoglycolate (R03140, EC 4.1.1.39). Catalysed by ribulose-bisphosphate carboxylase small chain: ACQY1X_07450.
Glycine => L-Serine. 5,10-Methylenetetrahydrofolate + Glycine + H2O <=> Tetrahydrofolate + L-Serine (R00945, EC 2.1.2.1). Catalysed by glycine hydroxymethyltransferase: glyA (ACQY1X_07055).
Acetyl phosphate <=> Acetyl-CoA. Acetyl-CoA + Orthophosphate <=> CoA + Acetyl phosphate (R00230, EC 2.3.1.8). Catalysed by phosphate acetyltransferase: pta (ACQY1X_15505).
Acetate => Acetyl-CoA. ATP + Acetate + CoA <=> AMP + Diphosphate + Acetyl-CoA (R00235, EC 6.2.1.1). Catalysed by acetyl-CoA synthetase: acs (ACQY1X_07330).
10-Formyltetrahydrofolate => 5,10-Methenyltetrahydrofolate. 5,10-Methenyltetrahydrofolate + H2O <=> 10-Formyltetrahydrofolate + H+ (R01655, EC 3.5.4.9). Catalysed by methylenetetrahydrofolate dehydrogenase (NADP+) / methenyltetrahydrofolate cyclohydrolase: folD (ACQY1X_01020).
5,10-Methenyltetrahydrofolate => 5,10-Methylenetetrahydrofolate. 5,10-Methylenetetrahydrofolate + NADP+ <=> 5,10-Methenyltetrahydrofolate + NADPH (R01220, EC 1.5.1.5). Catalysed by methylenetetrahydrofolate dehydrogenase (NADP+) / methenyltetrahydrofolate cyclohydrolase: folD.
Oxaloacetate => Phosphoenolpyruvate. ATP + Oxaloacetate <=> ADP + Phosphoenolpyruvate + CO2 (R00341, EC 4.1.1.49). Catalysed by phosphoenolpyruvate carboxykinase (ATP): pckA (ACQY1X_07595).
L-Serine => O-Acetyl-L-serine. L-Serine + Acetyl-CoA <=> O-Acetyl-L-serine + CoA (R00586, EC 2.3.1.30). Catalysed by serine O-acetyltransferase: epsC (ACQY1X_02110), cysE (ACQY1X_03020).
(Z)-But-2-ene-1,2,3-tricarboxylate <=> (2S,3R)-3-Hydroxybutane-1,2,3-tricarboxylate. (2S,3R)-3-Hydroxybutane-1,2,3-tricarboxylate <=> (Z)-But-2-ene-1,2,3-tricarboxylate + H2O (R04425, EC 4.2.1.99). Catalysed by aconitate hydratase 2 / 2-methylisocitrate dehydratase: acnB.
2-Oxoglutarate => Succinyl-CoA. 2-Oxoglutarate + CoA + NAD+ <=> Succinyl-CoA + CO2 + NADH + H+ (R08549, EC 1.2.1.105). Catalysed by dihydrolipoyl dehydrogenase: lpdA.
L-Serine => Ammonia + Pyruvate. L-Serine <=> Pyruvate + Ammonia (R00220, EC 4.3.1.19). Catalysed by threonine dehydratase: ilvA (ACQY1X_03100).

Modules complete in this genome
Cysteine biosynthesis, serine => cysteine (M00021)
Citrate cycle, first carbon oxidation, oxaloacetate => 2-oxoglutarate (M00010)
Glycolysis, core module involving three-carbon compounds (M00002)
Pentose phosphate pathway, oxidative phase, glucose-6P => ribulose-5P (M00006)
Glycolysis (Embden-Meyerhof pathway), glucose => pyruvate (M00001)
Pentose phosphate pathway, non-oxidative phase, fructose-6P => ribose-5P (M00007)
Phosphate acetyltransferase-acetate kinase pathway, acetyl-CoA => acetate (M00579)
CAM (Crassulacean acid metabolism), dark (M00168)
Pyruvate oxidation, pyruvate => acetyl-CoA (M00307)
